Inositol phosphate metabolism in Pseudomonas stutzeri XLDN R
Subsystem of AGORA2 Pseudomonas stutzeri XLDN R, a genome-scale metabolic model of Pseudomonas stutzeri XLDN R, version 2.01. It holds 3 reactions and 2 genes.
Reactions are grouped by the subsystem they have in other AGORA2 strains.

reaction | equation | compartment | EC | gene rule | PMID
MI1PP: Myo-Inositol 1-Phosphatase | H2O + 1D-myo-inositol 1-phosphate(2-) → myo-inositol + phosphate | cytoplasm | 3.1.3.25 | A598_RS0115690 or A598_RS0121395 | -
MI3PP: Myo-Inositol 3-Phosphatase | H2O + 1D-myo-inositol 3-phosphate(2-) → myo-inositol + phosphate | cytoplasm | 3.1.3.25 | A598_RS0121395 or A598_RS0115690 | -
MI4PP: Myo-Inositol 4-Phosphatase | H2O + 1D-myo-inositol 4-phosphate(2-) → myo-inositol + phosphate | cytoplasm | 3.1.3.25 | A598_RS0115690 or A598_RS0121395 | -